Starch and sucrose metabolism in Desulforamulus reducens MI-1
Subsystem of KBase model GCF_000016165.1, a genome-scale metabolic model of Desulforamulus reducens MI-1. It holds 5 reactions and 4 genes.
The model file names no subsystems; reactions are grouped by the subsystem or pathway that their identifiers have in BiGG, VMH, KEGG or MetaCyc, so a group may be only a fragment of its pathway.

- ATP + Glucose-1-phosphate ⇌ PPi + ADPglucose in the cytosol. ATP:alpha-D-glucose-1-phosphate adenylyltransferase (EC 2.7.7.27), encoded by DRED_RS07850 and DRED_RS07845.
- Maltose + Amylotriose ⇌ D-Glucose + Maltotetraose in the cytosol. Amylomaltase (maltotriose) (EC 2.4.1.25, 2.4.1.8, 3.2.1.20), encoded by DRED_RS07865.
- Maltose + Maltotetraose ⇌ D-Glucose + Maltopentaose in the cytosol. Amylomaltase (maltotetraose) (EC 2.4.1.25, 2.4.1.8, 3.2.1.20), encoded by DRED_RS07865.
- Maltose + Maltopentaose ⇌ D-Glucose + Maltohexaose in the cytosol. Amylomaltase (maltopentaose) (EC 2.4.1.25, 2.4.1.8, 3.2.1.20), encoded by DRED_RS07865.
- CTP + Glucose-1-phosphate ⇌ PPi + CDP-glucose in the cytosol. CTP:alpha-D-glucose-1-phosphate cytidylyltransferase (EC 2.7.7.33), encoded by DRED_RS10125.

Genes: DRED_RS07865, DRED_RS07850, DRED_RS07845, DRED_RS10125